Organism: Fusobacterium russii ATCC 25533
Category: Metabolite Pathway / Metabolic
Propagated by homology from SMP0001017

Summary
Phospholipids are membrane components in E. coli. The major phospholipids of E. coli are phosphatidylethanolamine, phosphatidylglycerol, and cardiolipin. All phospholipids contain sn-glycerol-3-phosphate esterified with fatty acids at the sn-1 and sn-2 positions. The reaction starts from a glycerone phosphate (dihydroxyacetone phosphate) produced in glycolysis. The glycerone phosphate is transformed into an sn-glycerol 3-phosphate (glycerol 3 phosphate) by NADPH-driven glycerol-3-phosphate dehydrogenase. sn-Glycerol 3-phosphate is transformed to a 1-acyl-sn-glycerol 3-phosphate (lysophosphatidic acid). This can be achieved by an sn-glycerol-3-phosphate acyltransferase that interacts either with a long-chain acyl-CoA or with an acyl-[acp]. The 1-acyl-sn-glycerol 3-phosphate is transformed into a 1,2-diacyl-sn-glycerol 3-phosphate (phosphatidic acid) through a 1-acylglycerol-3-phosphate O-acyltransferase. This compound is then converted into a CPD-diacylglycerol through a CTP phosphatidate cytididyltransferase. CPD-diacylglycerol can be transformed either into an L-1-phosphatidylserine or an L-1-phosphatidylglycerol-phosphate through a phosphatidylserine synthase or a phosphatidylglycerophosphate synthase, respectively. The L-1-phosphatidylserine transforms into L-1-phosphatidylethanolamine through a phosphatidylserine decarboxylase. On the other hand, L-1-phosphatidylglycerol-phosphate gets transformed into an L-1-phosphatidyl-glycerol through a phosphatidylglycerophosphatase. These 2 products combine to produce a cardiolipin and an ethanolamine. The L-1 phosphatidyl-glycerol can also interact with cardiolipin synthase resulting in a glycerol and a cardiolipin.

Pathway: Phospholipid Biosynthesis (SMP0467510)